Cationic antimicrobial peptide (CAMP) resistance - Shigella flexneri Shi06HN006 (serotype Yv)
KEGG pathway sfs01503
Organism: Shigella flexneri Shi06HN006 (serotype Yv) (Prokaryotes > Bacteria > Enterobacteria > Shigella)
Genes are placed on KEGG's reference pathway by orthology. The organism may not use every step.
Class: Human Diseases > Drug resistance: antimicrobial

Interactions and regulation (reference wiring, genes placed by orthology)
* C18G peptide activates SFyv_1711 [phoQ].
* SFyv_1711 [phoQ] activates SFyv_1712 [phoP].
* SFyv_1712 [phoP] induces expression of SFyv_0933 [pagP], SFyv_3391 [arnB], SFyv_3393 [arnC], SFyv_3396 [arnA], SFyv_3397 [arnD], SFyv_3399 [arnT], SFyv_3400 [arnE], SFyv_3401 [arnF] and SFyv_3402 [pmrD].
* SFyv_3402 [pmrD] activates SFyv_5966 [basR].
* SFyv_5966 [basR] induces expression of SFyv_3391 [arnB], SFyv_3393 [arnC], SFyv_3396 [arnA], SFyv_3397 [arnD], SFyv_3399 [arnT], SFyv_3400 [arnE], SFyv_3401 [arnF] and SFyv_5965 [eptA].
* SFyv_5967 [basS] activates SFyv_5966 [basR].
* SFyv_1923 [sapA] binds SFyv_1922 [sapB].
* SFyv_1920 [sapD] binds SFyv_1922 [sapB].
* SFyv_1919 [sapF] binds SFyv_1921 [sapC].
* SFyv_0252 [cutF] activates SFyv_5770 [cpxA].
* SFyv_5770 [cpxA] activates SFyv_5771 [cpxR].
* SFyv_5771 [cpxR] induces expression of SFyv_3612 [amiABC]/SFyv_4110 [amiABC]/SFyv_6277 [amiABC], SFyv_1088 [ldtA_B_C_E] group (SFyv_1088 [ldtA_B_C_E], SFyv_1659 [ldtA_B_C_E], SFyv_2504 [ldtA_B_C_E], SFyv_3010 [ldtA_B_C_E]), SFyv_0207 [degP], SFyv_5676 [dsbA], SFyv_4879 [PPIA] and SFyv_2297 [marA].
* SFyv_2297 [marA] induces expression of SFyv_0556 [acrA], SFyv_0554 [acrB] and SFyv_4467 [tolC].
* SFyv_0556 [acrA] binds SFyv_0554 [acrB].
* The complex of SFyv_0556 [acrA] + SFyv_0554 [acrB] binds SFyv_4467 [tolC].
* SFyv_0235 [lpxA] activates KDO2-lipid A.

Genes
* SFyv_1711: Virulence sensor protein PhoQ [K07637; EC 2.7.13.3]
* SFyv_1712: Virulence transcriptional regulatory protein PhoP [K07660]
* SFyv_5174: phosphoethanolamine transferase [K12975; EC 2.7.8.42]
* SFyv_0933: palmitoyl transferase [K12973; EC 2.3.1.251]
* SFyv_3391: ArnB [K07806; EC 2.6.1.87]
* SFyv_3393: Undecaprenyl-phosphate 4-deoxy-4-formamido-L-arabinose transferase [K10012; EC 2.4.2.53]
* SFyv_3396: YbfG [K10011; EC 2.1.2.13, 1.1.1.305]
* SFyv_3397: hypothetical protein [K13014; EC 3.5.1.-]
* SFyv_3399: Undecaprenyl phosphate-alpha-4-amino-4-deoxy-L-arabinose arabinosyl transferase [K07264; EC 2.4.2.43]
* SFyv_3400: putative 4-amino-4-deoxy-L-arabinose-phosphoundecaprenol flippase subunit ArnE [K12962]
* SFyv_3401: putative 4-amino-4-deoxy-L-arabinose-phosphoundecaprenol flippase subunit ArnF [K12963]
* SFyv_3402: polymyxin resistance protein B [K19238]
* SFyv_5967: BasS [K07643; EC 2.7.13.3]
* SFyv_5966: BasR [K07771]
* SFyv_5965: sulfatase family protein [K03760; EC 2.7.8.43]
* SFyv_1923: peptide transport periplasmic protein sapA [K19226]
* SFyv_1922: SapB [K19227]
* SFyv_1921: Peptide transport system permease protein sapC [K19228]
* SFyv_1920: Peptide transport system ATP-binding protein SapD [K19229]
* SFyv_1919: Peptide transport system ATP-binding protein SapF [K19230]
* SFyv_0252: CutF [K06079]
* SFyv_5770: CpxA [K07640; EC 2.7.13.3]
* SFyv_5771: hypothetical protein [K07662]
* SFyv_3612: N-acetylmuramoyl-l-alanine amidase I [K01448; EC 3.5.1.28]
* SFyv_4110: amidase [K01448; EC 3.5.1.28]
* SFyv_6277: N-acetylmuramoyl-l-alanine amidase II [K01448; EC 3.5.1.28]
* SFyv_1088: YbiS [K19236]
* SFyv_1659: lysM domain protein [K19236]
* SFyv_2504: YnhG [K19236]
* SFyv_3010: ErfK [K19236]
* SFyv_0207: HtrA [K04771; EC 3.4.21.107]
* SFyv_5676: periplasmic protein disulfide isomerase I [K03673; EC 1.8.4.15]
* SFyv_4879: PPiA [K03767; EC 5.2.1.8]
* SFyv_2297: multiple antibiotic resistance protein marA [K13632]
* SFyv_0556: AcrA [K03585]
* SFyv_0554: acriflavine resistance protein [K18138]
* SFyv_4467: outer membrane protein [K12340]
* SFyv_0235: hypothetical protein [K00677; EC 2.3.1.129]
